# De Novo Triacylglycerol Biosynthesis TG(18:1(11Z)/20:2(11Z,14Z)/20:3(8Z,11Z,14Z)) (SMP0090277, PW091297)

Organism: Rattus norvegicus
Category: Metabolite Pathway / Metabolic

## Reactions
1. NADH + Dihydroxyacetone phosphate + Hydrogen Ion => NAD + Glycerol 3-phosphate; enzyme: Glycerol-3-phosphate dehydrogenase [NAD(+)], cytoplasmic (Gpd1l)
2. Glycerol 3-phosphate + cis-Vaccenoyl-CoA => Coenzyme A + LPA(18:1(11Z)/0:0); enzyme: Glycerol-3-phosphate acyltransferase 2, mitochondrial (Gpat2)
3. Transport: LPA(18:1(11Z)/0:0) [Mitochondrial Outer Membrane] => LPA(18:1(11Z)/0:0) [Endoplasmic Reticulum Membrane]
4. Eicosadienoyl-CoA + LPA(18:1(11Z)/0:0) => Coenzyme A + PA(18:1(11Z)/20:2(11Z,14Z)); enzyme: 1-acylglycerol-3-phosphate O-acyltransferase 1
5. Water + PA(18:1(11Z)/20:2(11Z,14Z)) => DG(18:1(11Z)/20:2(11Z,14Z)/0:0) + Phosphate; enzyme: Lipin 2
6. DG(18:1(11Z)/20:2(11Z,14Z)/0:0) + Dihomo-gamma-Linolenoyl-CoA => Coenzyme A + TG(18:1(11Z)/20:2(11Z,14Z)/20:3(8Z,11Z,14Z)); enzyme: Diacylglycerol O-acyltransferase (Dgat1)

## Linked pathways
Glycolysis via Dihydroxyacetone phosphate

## Proteins
Glycerol-3-phosphate dehydrogenase [NAD(+)] (Gpd1l, D3ZAP9); Glycerol-3-phosphate acyltransferase 2, mitochondrial (Gpat2, D3ZI76); 1-acylglycerol-3-phosphate O-acyltransferase 1; Lipin 2; Diacylglycerol O-acyltransferase 1 (Dgat1, Q9ERM3)

## Metabolites
Coenzyme A; DG(18:1(11Z)/20:2(11Z,14Z)/0:0); Dihomo-gamma-Linolenoyl-CoA; Dihydroxyacetone phosphate; Eicosadienoyl-CoA; Glycerol 3-phosphate; Hydrogen Ion; LPA(18:1(11Z)/0:0); NAD; NADH; PA(18:1(11Z)/20:2(11Z,14Z)); Phosphate; TG(18:1(11Z)/20:2(11Z,14Z)/20:3(8Z,11Z,14Z)); Water; cis-Vaccenoyl-CoA

## Summary
A triglyceride (TG, triacylglycerol, TAG, or triacylglyceride) is an ester derived from glycerol and three fatty acids. Triglycerides are the main constituents of body fat in humans and other animals, as well as vegetable fat. They are also present in the blood to enable the bidirectional transference of adipose fat and blood glucose from the liver, and are a major component of human skin oils (Wikipedia). De novo biosynthesis of triglycerides is also known as the phosphatidic acid pathway, and it is mainly associated with the liver and adipose tissue. All membrane-localized enzymes are coloured dark green in the image. First, dihydroxyacetone phosphate (or glycerone phosphate) from glycolysis is used by the cytosolic enzyme glycerol-3-phosphate dehydrogenase [NAD(+)] to synthesize sn-glycerol 3-phosphate. Second, the mitochondrial outer membrane enzyme glycerol-3-phosphate acyltransferase esterifies an acyl-group to the sn-1 position of sn-glycerol 3-phosphate to form 1-acyl-sn-glycerol 3-phosphate (lysophosphatidic acid or LPA). The next three steps are localized to the endoplasmic reticulum membrane. The enzyme 1-acyl-sn-glycerol-3-phosphate acyltransferase converts LPA into phosphatidic acid (1,2-diacyl-sn-glycerol 3-phosphate) by esterifying an acyl-group to the sn-2 position of the glycerol backbone. Next, magnesium-dependent phosphatidate phosphatase catalyzes the conversion of phosphatidic acid into diacylglycerol. Last, the enzyme diacylglycerol O-acyltransferase synthesizes triacylglycerol from diacylglycerol and a fatty acyl-CoA.

## References
PMID 15057822, PMID 22673903